One subsystem of Genome-scale model of Yarrowia lipolytica W29 (yhong075-sketch/iyali26_gem), a genome-scale metabolic model of Yarrowia lipolytica: 14 reactions and 20 genes.

- 2 acetyl-CoA <-> coenzyme A + acetoacetyl-CoA in the cytoplasm. acetyl-CoA C-acetyltransferase (EC 2.3.1.9), encoded by YALI1_B11532g [YALI1B11532g].
- 2 acetyl-CoA <-> coenzyme A + acetoacetyl-CoA in the mitochondria. acetyl-CoA C-acetyltransferase (EC 2.3.1.9), encoded by COBRAProtein84 [YALI1E13899g].
- H2O + acetyl-CoA -> coenzyme A + acetate in the mitochondria. acetyl-CoA hydrolase (EC 3.1.2.1), encoded by COBRAProtein87 [YALI1E36437g].
- H2O + (R)-S-lactoylglutathione -> (R)-lactate + glutathione in the mitochondria. hydroxyacylglutathione hydrolase (EC 3.1.2.6), encoded by YALI1_D08946g [YALI1D08946g].
- 2 ferricytochrome c + (R)-lactate -> 2 ferrocytochrome c + pyruvate + 2 H+_p+1 in the mitochondria. (R)-lactate:ferricytochrome-c 2-oxidoreductase (EC 1.1.2.4), encoded by YALI1_E03870g [YALI1E03870g] and COBRAProtein2 [YALI1D11769g].
- NAD + (S)-malate -> pyruvate + NADH + carbon dioxide in the mitochondria. malic enzyme (NADP) (EC 1.1.1.42, 1.1.1.38, 1.1.1.39, 1.1.1.40), encoded by COBRAProtein484 [YALI1E22303g].
- 2 ferricytochrome c + (S)-lactate -> 2 ferrocytochrome c + pyruvate + 2 H+_p+1 in the mitochondria. (S)-Lactate:ferricytochrome-c 2-oxidoreductase (EC 1.1.2.3), encoded by YALI1_E25400g [YALI1E25400g].
- (R)-lactate [cytoplasm] + 2 ferricytochrome c [mitochondria] -> 2 ferrocytochrome c [mitochondria] + pyruvate [cytoplasm] + 2 H+_p+1 [cytoplasm]. (R)-lactate:ferricytochrome-c 2-oxidoreductase (EC 1.1.2.4), encoded by (COBRAProtein2 [YALI1D11769g] and YALI1_E03870g [YALI1E03870g]) or YALI1_C08548g [YALI1C08548g].
- H+_p+1 + NADPH + methylglyoxal -> NADP(+)_C21H28N7O17P3 + (S)-lactaldehyde in the cytoplasm. L-lactaldehyde:NADP+ 1-oxidoreductase (EC 1.2.1.49, 1.1.1.21, 1.1.1.283), encoded by YALI1_D09870g [YALI1D09870g] or YALI1_D09034g [YALI1D09034g] or YALI1_D15398g [YALI1D15398g] or YALI1_F12666g [YALI1F12666g] or YALI1_F32287g [YALI1F32287g] or YALI1_C28263g [YALI1C28263g] or YALI1_D11256g [YALI1D11256g] or YALI1_D14453g [YALI1D14453g] or YALI1_F12649g [YALI1F12649g].
- H2O + NAD + (S)-lactaldehyde -> (S)-lactate + NADH in the cytoplasm. lactaldehyde dehydrogenase (EC 1.2.1.22, 1.2.1.21, 1.2.1.3, 1.2.1.-), no gene assigned.
- 2 ferricytochrome c [mitochondria] + (S)-lactate [cytoplasm] -> 2 ferrocytochrome c [mitochondria] + pyruvate [cytoplasm] + 2 H+_p+1 [cytoplasm]. (S)-lactate:ferricytochrome-c 2-oxidoreductase (EC 1.1.2.3, 1.1.2.4), encoded by YALI1_E03870g [YALI1E03870g] and COBRAProtein2 [YALI1D11769g].
- pyruvate -> carbon dioxide + acetaldehyde in the cytoplasm. pyruvate decarboxylase (EC 4.1.1.1), encoded by YALI1_D12832g [YALI1D12832g].
- H2O + (R)-S-lactoylglutathione -> (R)-lactate + glutathione in the cytoplasm. hydroxyacylglutathione hydrolase (EC 3.1.2.6), encoded by YALI1_D08946g [YALI1D08946g].
- methylglyoxal + glutathione -> (R)-S-lactoylglutathione in the cytoplasm. lactoylglutathione lyase (EC 4.4.1.5), encoded by COBRAProtein473 [YALI1E28631g].

Subsystem: Pyruvate metabolism